AGORA2 Staphylococcus aureus A9635: Glyoxylate and dicarboxylate metabolism
Organism: Staphylococcus aureus A9635
7 reactions and 8 genes.

reaction | equation | compartment | EC | gene rule | PMID
FDH: Formate Dehydrogenase | Formate + NAD+ -> CO2 + NADH | cytosol | 1.2.1.2 | SALG_RS11840 or SALG_RS06735 | -
GCALDL: Glycoaldehyde:CO2 ligase | CO2 + glycolaldehyde -> H+ + 3-hydroxypyruvate | cytosol | 4.1.1.40 | - | -
GLFRDO: glu-L[c]:ferredoxin oxidoreductase (transaminating) | Oxidized ferredoxin + 2 L-glutamate <-> 2-Oxoglutarate + Reduced ferredoxin + L-glutamine | cytosol | 1.4.7.1 | 553583.3.2546_5.peg | -
GLXO1: Glyoxylate Oxidase | glyoxylate + H2O + NAD+ -> 2 H+ + NADH + oxalate(2-) | cytosol | - | SALG_RS07535 or SALG_RS08190 | -
GLYCLTDx: Glycolate dehydrogenase (NAD) | glyoxylate + H+ + NADH -> glycolate + NAD+ | cytosol | 1.1.1.26 | (SALG_RS06865 or SALG_RS15480) and (SALG_RS06865 or SALG_RS15480) | -
GLYCLTDy: Glycolate Dehydrogenase (NADP) | glyoxylate + H+ + NADPH -> glycolate + NADP+ | cytosol | 1.1.1.79 | (SALG_RS06865 or SALG_RS15480) and (SALG_RS06865 or SALG_RS15480) | -
PGLYCP: Phosphoglycolate Phosphatase | 2-phosphonatoglycolate(3-) + H2O -> glycolate + phosphate | cytosol | 3.1.3.18 | SALG_RS11905 | -

Genes: SALG_RS11840, SALG_RS06735, 553583.3.2546_5.peg, SALG_RS07535, SALG_RS08190, SALG_RS06865, SALG_RS15480, SALG_RS11905